Pseudomonas_aeruginosa_PA7_SEED_model (liaochen1988/Source_code_for_Pseudomonas_Metabolomics_Paper): Aminobenzoate degradation
Organism: Pseudomonas paraeruginosa PA7
7 reactions and 8 genes.
The model file names no subsystems; reactions are grouped by the subsystem or pathway that their identifiers have in BiGG, VMH, KEGG or MetaCyc, so a group may be only a fragment of its pathway.

1. 4 aminobenzoate NADH oxygen oxidoreductase 1 hydroxylating decarboxylating (rxn01863_c0), EC 1.14.13.27
   NADH + O2 + 2 H+ + ABEE ⇌ H2O + NAD + CO2 + p-Aminophenol  (cytosol_0)
   Genes: fig|287.6657.peg.2938 or fig|287.6657.peg.992

2. 4 aminobenzoate NADPH oxygen oxidoreductase 1 hydroxylating decarboxylating (rxn01864_c0), EC 1.14.13.27
   NADPH + O2 + 2 H+ + ABEE ⇌ H2O + NADP + CO2 + p-Aminophenol  (cytosol_0)
   Genes: fig|287.6657.peg.992 or fig|287.6657.peg.2938

3. Acylamide aminohydrolase (rxn03869_c0), EC 3.5.1.4
   H2O + Benzamide → NH3 + Benzoate  (cytosol_0)
   Genes: fig|287.6657.peg.1734 or fig|287.6657.peg.1517 or fig|287.6657.peg.1299

4. rxn03721 (rxn03721_c0), EC 3.1.8.1
   H2O + DNTP ⇌ H+ + PNP + DETP  (cytosol_0)
   Genes: fig|287.6657.peg.4025

5. rxn03837 (rxn03837_c0), EC 3.1.8.1
   H2O + Paraoxon ⇌ H+ + PNP + Diethylphosphoric acid  (cytosol_0)
   Genes: fig|287.6657.peg.4025

6. 4-Nitrophenyl phosphate phosphohydrolase (rxn02166_c0), EC 3.1.3.1, 3.1.3.2, 3.1.3.41
   H2O + 4-Nitrophenyl phosphate → Phosphate + PNP  (cytosol_0)
   Genes: fig|287.6657.peg.1796

7. 4 hydroxybenzoate carboxy lyase phenol forming (rxn00921_c0), EC 4.1.1.61
   H+ + 4-Hydroxybenzoate ⇌ CO2 + Phenol  (cytosol_0)
   Genes: fig|287.6657.peg.5596

Genes: fig|287.6657.peg.2938, fig|287.6657.peg.992, fig|287.6657.peg.1734, fig|287.6657.peg.1517, fig|287.6657.peg.1299, fig|287.6657.peg.4025, fig|287.6657.peg.1796, fig|287.6657.peg.5596